A KEGG organism pathway
Organism: Zoogloeaceae bacteirum Par-f-2 (Prokaryotes > Bacteria > Betaproteobacteria > unclassified Zoogloeaceae) (part 2 of 2)
Derived from the reference map by orthology, which does not show that the pathway is active here.

[Reaction sequence 14]
(10) Hydrogenobyrinate => Hydrogenobyrinate a,c diamide. Hydrogenobyrinate + 2 L-Glutamine + 2 ATP + 2 H2O <=> Hydrogenobyrinate a,c diamide + 2 Orthophosphate + 2 L-Glutamate + 2 ADP (R05224, EC 6.3.5.9). Catalysed by cobyrinic acid a,c-diamide synthase: C3497_12740.
(11) Hydrogenobyrinate a,c diamide => Cob(II)yrinate a,c diamide. Hydrogenobyrinate a,c diamide + Cobalt ion + ATP + H2O <=> Cob(II)yrinate a,c diamide + Orthophosphate + ADP + H+ (R05227, EC 6.6.1.2). Catalysed by cobaltochelatase CobN: C3497_13450, C3497_13805.

[Reaction sequence 15 (genes listed for only part of it)]
(1) Uroporphyrinogen III => Precorrin 2. Reaction R03194 (cobA, C3497_11935), as in step 1 of reaction sequence 14.
(2) Precorrin 2 => Sirohydrochlorin. Reaction R03947. No gene is listed for this step.
(3) Sirohydrochlorin => Cobalt-sirohydrochlorin. Sirohydrochlorin + Cobalt ion <=> Cobalt-sirohydrochlorin + 2 H+ (R05807, EC 4.99.1.3). Catalysed by sirohydrochlorin cobaltochelatase: C3497_02065.
(4) Cobalt-sirohydrochlorin => Cobalt-factor III. Cobalt-sirohydrochlorin + S-Adenosyl-L-methionine <=> Cobalt-factor III + S-Adenosyl-L-homocysteine (R05808, EC 2.1.1.151). Catalysed by precorrin-2/cobalt-factor-2 C20-methyltransferase: cobI.
(5) Cobalt-factor III => Cobalt-precorrin 4. S-Adenosyl-L-methionine + Cobalt-factor III + Reduced acceptor <=> S-Adenosyl-L-homocysteine + Cobalt-precorrin 4 + Acceptor (R11580, EC 2.1.1.272). Catalysed by precorrin-3B C17-methyltransferase / cobalt-factor III methyltransferase: cobJ.
(6) Cobalt-precorrin 4 => Cobalt-precorrin 5A. Cobalt-precorrin 4 + S-Adenosyl-L-methionine <=> Cobalt-precorrin 5A + S-Adenosyl-L-homocysteine (R05810, EC 2.1.1.271). Catalysed by precorrin-4/cobalt-precorrin-4 C11-methyltransferase: cobM.
(7) Cobalt-precorrin 5A => Cobalt-precorrin 5B. Cobalt-precorrin 5A + H2O <=> Cobalt-precorrin 5B + Acetaldehyde (R07772, EC 3.7.1.12). Catalysed by cobalt-precorrin 5A hydrolase: C3497_13855.
(8) Cobalt-precorrin 5B => Cobalt-precorrin 6. Reaction R07773. No gene is listed for this step.
(9) Cobalt-precorrin 6 => Cobalt-dihydro-precorrin 6. Cobalt-precorrin 6 + NADH + H+ <=> Cobalt-dihydro-precorrin 6 + NAD+ (R05812, EC 1.3.1.106). Catalysed by precorrin-6A/cobalt-precorrin-6A reductase: C3497_13845.
(10) Cobalt-dihydro-precorrin 6 => Cobalt-precorrin 7. Cobalt-dihydro-precorrin 6 + S-Adenosyl-L-methionine <=> Cobalt-precorrin 7 + S-Adenosyl-L-homocysteine + CO2 (R07774, EC 2.1.1.196). Catalysed by precorrin-6B C5,15-methyltransferase / cobalt-precorrin-6B C5,C15-methyltransferase: C3497_13850.
(11) Cobalt-precorrin 7 => Cobalt-precorrin 8. Cobalt-precorrin 7 + S-Adenosyl-L-methionine <=> Cobalt-precorrin 8 + S-Adenosyl-L-homocysteine (R07775, EC 2.1.1.289). Catalysed by precorrin-6B C5,15-methyltransferase / cobalt-precorrin-6B C5,C15-methyltransferase: C3497_13850.
(12) Cobalt-precorrin 8 <=> Cobyrinate (R05814, EC 5.4.99.60). Catalysed by precorrin-8X/cobalt-precorrin-8 methylmutase: C3497_13830.
(13) Cobyrinate => Cob(II)yrinate a,c diamide. Cobyrinate + 2 L-Glutamine + 2 ATP + 2 H2O <=> Cob(II)yrinate a,c diamide + 2 L-Glutamate + 2 ADP + 2 Orthophosphate (R05815, EC 6.3.5.11). Catalysed by cobyrinic acid a,c-diamide synthase: C3497_12740.

[Reaction sequence 16 (genes listed for only part of it)]
(1) GTP => 2,5-Diamino-6-(5-phospho-D-ribosylamino)pyrimidin-4(3H)-one. GTP + 4 H2O <=> Formate + 2,5-Diamino-6-(5-phospho-D-ribosylamino)pyrimidin-4(3H)-one + 2 Orthophosphate (R00425, EC 3.5.4.25). Catalysed by 3,4-dihydroxy 2-butanone 4-phosphate synthase / GTP cyclohydrolase II: ribB (C3497_00890).
(2) 2,5-Diamino-6-(5-phospho-D-ribosylamino)pyrimidin-4(3H)-one => 5-Amino-6-(5'-phosphoribosylamino)uracil. 2,5-Diamino-6-(5-phospho-D-ribosylamino)pyrimidin-4(3H)-one + H2O <=> 5-Amino-6-(5'-phosphoribosylamino)uracil + Ammonia (R03459, EC 3.5.4.26). Catalysed by diaminohydroxyphosphoribosylaminopyrimidine deaminase / 5-amino-6-(5-phosphoribosylamino)uracil reductase: ribD (C3497_03630).
(3) 5-Amino-6-(5'-phosphoribosylamino)uracil => 5-Amino-6-(5'-phospho-D-ribitylamino)uracil. 5-Amino-6-(5'-phospho-D-ribitylamino)uracil + NADP+ <=> 5-Amino-6-(5'-phosphoribosylamino)uracil + NADPH + H+ (R03458, EC 1.1.1.193). Catalysed by diaminohydroxyphosphoribosylaminopyrimidine deaminase / 5-amino-6-(5-phosphoribosylamino)uracil reductase: ribD.
(4) 5-Amino-6-(5'-phospho-D-ribitylamino)uracil => 5-Amino-6-(1-D-ribitylamino)uracil. Reaction R07280. No gene is listed for this step.
(5) New starting compound: D-Ribulose 5-phosphate => L-3,4-Dihydroxybutan-2-one 4-phosphate. D-Ribulose 5-phosphate <=> L-3,4-Dihydroxybutan-2-one 4-phosphate + Formate (R07281, EC 4.1.99.12). Catalysed by 3,4-dihydroxy 2-butanone 4-phosphate synthase / GTP cyclohydrolase II: ribB.
(6) 5-Amino-6-(1-D-ribitylamino)uracil + L-3,4-Dihydroxybutan-2-one 4-phosphate => 6,7-Dimethyl-8-(D-ribityl)lumazine. 5-Amino-6-(1-D-ribitylamino)uracil + L-3,4-Dihydroxybutan-2-one 4-phosphate <=> 6,7-Dimethyl-8-(D-ribityl)lumazine + 2 H2O + Orthophosphate (R04457, EC 2.5.1.78). Catalysed by 6,7-dimethyl-8-ribityllumazine synthase: C3497_00885.
(7) 6,7-Dimethyl-8-(D-ribityl)lumazine => Riboflavin. 2 6,7-Dimethyl-8-(D-ribityl)lumazine <=> Riboflavin + 5-Amino-6-(1-D-ribitylamino)uracil (R00066, EC 2.5.1.9). Catalysed by riboflavin synthase: C3497_00895.
(8) Riboflavin => FMN. ATP + Riboflavin <=> ADP + FMN (R00549, EC 2.7.1.26). Catalysed by riboflavin kinase / FMN adenylyltransferase: C3497_03875.
(9) FMN => FAD. ATP + FMN <=> Diphosphate + FAD (R00161, EC 2.7.7.2). Catalysed by riboflavin kinase / FMN adenylyltransferase: C3497_03875.

[Reaction sequence 17 (genes listed for only part of it)]
(1) GTP => 2,5-Diamino-6-(5-phospho-D-ribosylamino)pyrimidin-4(3H)-one. Reaction R00425 (ribB), as in step 1 of reaction sequence 16.
(2) 2,5-Diamino-6-(5-phospho-D-ribosylamino)pyrimidin-4(3H)-one => Dihydroneopterin phosphate. Reaction R11072. No gene is listed for this step.
(3) Dihydroneopterin phosphate => 7,8-Dihydroneopterin. Reaction R04621. No gene is listed for this step.
(4) 7,8-Dihydroneopterin => 6-(Hydroxymethyl)-7,8-dihydropterin. 7,8-Dihydroneopterin <=> Glycolaldehyde + 6-(Hydroxymethyl)-7,8-dihydropterin (R03504, EC 4.1.2.25). Catalysed by 7,8-dihydroneopterin aldolase/epimerase/oxygenase: C3497_10225.
(5) 6-(Hydroxymethyl)-7,8-dihydropterin => 6-Hydroxymethyl-7,8-dihydropterin diphosphate. ATP + 6-(Hydroxymethyl)-7,8-dihydropterin <=> AMP + 6-Hydroxymethyl-7,8-dihydropterin diphosphate (R03503, EC 2.7.6.3). Catalysed by 2-amino-4-hydroxy-6-hydroxymethyldihydropteridine diphosphokinase: folK (C3497_05740).
(6) From the product of step 4: 6-(Hydroxymethyl)-7,8-dihydropterin => Dihydropteroate. 6-(Hydroxymethyl)-7,8-dihydropterin + 4-Aminobenzoate <=> Dihydropteroate + H2O (R03066, EC 2.5.1.15). Catalysed by dihydropteroate synthase: folP (C3497_04265).
(7) From the product of step 5: 6-Hydroxymethyl-7,8-dihydropterin diphosphate => Dihydropteroate. 6-Hydroxymethyl-7,8-dihydropterin diphosphate + 4-Aminobenzoate <=> Diphosphate + Dihydropteroate (R03067, EC 2.5.1.15). Catalysed by dihydropteroate synthase: folP.
(8) Dihydropteroate => Dihydrofolate. ATP + Dihydropteroate + L-Glutamate <=> ADP + Orthophosphate + Dihydrofolate (R02237, EC 6.3.2.12, 6.3.2.17). Catalysed by dihydrofolate synthase / folylpolyglutamate synthase: C3497_04105.
(9) Dihydrofolate <=> Tetrahydrofolate. Tetrahydrofolate + NAD+ <=> Dihydrofolate + NADH + H+ (R00936, EC 1.5.1.3). Catalysed by dihydrofolate reductase: C3497_09915. Alternatively: Tetrahydrofolate + NADP+ <=> Dihydrofolate + NADPH + H+ (R00939, EC 1.5.1.3). Catalysed by dihydrofolate reductase: C3497_09915.

[Reaction sequence 18]
(1) L-Glutamine => Carbamoyl phosphate. 2 ATP + L-Glutamine + HCO3- + H2O <=> 2 ADP + Orthophosphate + L-Glutamate + Carbamoyl phosphate (R00575, EC 6.3.5.5). Catalysed by carbamoyl-phosphate synthase large subunit: carB (C3497_04235); carbamoyl-phosphate synthase small subunit: C3497_04230.
(2) Carbamoyl phosphate => N-Carbamoyl-L-aspartate. Carbamoyl phosphate + L-Aspartate <=> Orthophosphate + N-Carbamoyl-L-aspartate (R01397, EC 2.1.3.2). Catalysed by aspartate carbamoyltransferase catalytic subunit: pyrB (C3497_02185).
(3) N-Carbamoyl-L-aspartate => (S)-Dihydroorotate. (S)-Dihydroorotate + H2O <=> N-Carbamoyl-L-aspartate (R01993, EC 3.5.2.3). Catalysed by dihydroorotase: C3497_02180, C3497_12190.
(4) (S)-Dihydroorotate => Orotate. (S)-Dihydroorotate + Quinone <=> Orotate + Hydroquinone (R01868, EC 1.3.5.2). Catalysed by dihydroorotate dehydrogenase: C3497_08335.
(5) Orotate + 5-Phospho-alpha-D-ribose 1-diphosphate => Orotidine 5'-phosphate. Orotidine 5'-phosphate + Diphosphate <=> Orotate + 5-Phospho-alpha-D-ribose 1-diphosphate (R01870, EC 2.4.2.10). Catalysed by orotate phosphoribosyltransferase: C3497_13935.
(6) Orotidine 5'-phosphate => UMP. Orotidine 5'-phosphate <=> UMP + CO2 (R00965, EC 4.1.1.23). Catalysed by orotidine-5'-phosphate decarboxylase: pyrF (C3497_00280).

[Reaction sequence 19 (genes listed for only part of it)]
(1) Sulfur-carrier protein => Adenylyl-[sulfur-carrier protein]. Reaction R07459. No gene is listed for this step.
(2) Adenylyl-[sulfur-carrier protein] => Thiocarboxy-[sulfur-carrier protein]. Reaction R07461. No gene is listed for this step.
(3) New starting compound: L-Tyrosine => Iminoglycine. Reaction R10246. No gene is listed for this step.
(4) 1-Deoxy-D-xylulose 5-phosphate + Iminoglycine + Thiocarboxy-[sulfur-carrier protein] => 2-[(2R,5Z)-2-Carboxy-4-methylthiazol-5(2H)-ylidene]ethyl phosphate. 1-Deoxy-D-xylulose 5-phosphate + Iminoglycine + Thiocarboxy-[sulfur-carrier protein] <=> 2-[(2R,5Z)-2-Carboxy-4-methylthiazol-5(2H)-ylidene]ethyl phosphate + Sulfur-carrier protein + 2 H2O (R10247, EC 2.8.1.10). Catalysed by thiazole synthase: C3497_13195.
(5) 2-[(2R,5Z)-2-Carboxy-4-methylthiazol-5(2H)-ylidene]ethyl phosphate => 2-(2-Carboxy-4-methylthiazol-5-yl)ethyl phosphate. Reaction R09977. No gene is listed for this step.
(6) New starting compound: Aminoimidazole ribotide => 4-Amino-2-methyl-5-(phosphooxymethyl)pyrimidine. Aminoimidazole ribotide + S-Adenosyl-L-methionine <=> 4-Amino-2-methyl-5-(phosphooxymethyl)pyrimidine + 5'-Deoxyadenosine + L-Methionine + Formate + CO (R03472, EC 4.1.99.17). Catalysed by phosphomethylpyrimidine synthase: C3497_12435.
(7) 4-Amino-2-methyl-5-(phosphooxymethyl)pyrimidine => 4-Amino-5-hydroxymethyl-2-methylpyrimidine diphosphate. ATP + 4-Amino-2-methyl-5-(phosphooxymethyl)pyrimidine <=> ADP + 4-Amino-5-hydroxymethyl-2-methylpyrimidine diphosphate (R04509, EC 2.7.4.7). Catalysed by hydroxymethylpyrimidine/phosphomethylpyrimidine kinase: thiD (C3497_12430).
(8) 4-Amino-5-hydroxymethyl-2-methylpyrimidine diphosphate + 2-(2-Carboxy-4-methylthiazol-5-yl)ethyl phosphate => Thiamin monophosphate. 4-Amino-5-hydroxymethyl-2-methylpyrimidine diphosphate + 2-(2-Carboxy-4-methylthiazol-5-yl)ethyl phosphate <=> Thiamin monophosphate + Diphosphate + CO2 (R10712, EC 2.5.1.3). Catalysed by thiamine-phosphate pyrophosphorylase: C3497_02245.
(9) Thiamin monophosphate => Thiamin diphosphate. ATP + Thiamin monophosphate <=> ADP + Thiamin diphosphate (R00617, EC 2.7.4.16). Catalysed by thiamine-monophosphate kinase: thiL (C3497_13625).

[Reaction sequence 20 (genes listed for only part of it)]
(1) D-Erythrose 4-phosphate <=> 4-Phospho-D-erythronate. D-Erythrose 4-phosphate + NAD+ + H2O <=> 4-Phospho-D-erythronate + NADH + H+ (R01825, EC 1.2.1.72). Catalysed by D-erythrose 4-phosphate dehydrogenase: gapA (C3497_03455).
(2) 4-Phospho-D-erythronate <=> 2-Oxo-3-hydroxy-4-phosphobutanoate. Reaction R04210. No gene is listed for this step.
(3) 2-Oxo-3-hydroxy-4-phosphobutanoate <=> O-Phospho-4-hydroxy-L-threonine. O-Phospho-4-hydroxy-L-threonine + 2-Oxoglutarate <=> 2-Oxo-3-hydroxy-4-phosphobutanoate + L-Glutamate (R05085, EC 2.6.1.52). Catalysed by phosphoserine aminotransferase: C3497_09580.
(4) O-Phospho-4-hydroxy-L-threonine => 2-Amino-3-oxo-4-phosphonooxybutyrate. O-Phospho-4-hydroxy-L-threonine + NAD+ <=> 2-Amino-3-oxo-4-phosphonooxybutyrate + NADH + H+ (R05681, EC 1.1.1.262). Catalysed by 4-hydroxythreonine-4-phosphate dehydrogenase: pdxA (C3497_11870).
(5) 2-Amino-3-oxo-4-phosphonooxybutyrate => 3-Amino-2-oxopropyl phosphate. 2-Amino-3-oxo-4-phosphonooxybutyrate <=> 3-Amino-2-oxopropyl phosphate + CO2 (R07406, EC 1.1.1.262). Catalysed by 4-hydroxythreonine-4-phosphate dehydrogenase: pdxA.
(6) 3-Amino-2-oxopropyl phosphate => Pyridoxine phosphate. 3-Amino-2-oxopropyl phosphate + 1-Deoxy-D-xylulose 5-phosphate <=> Pyridoxine phosphate + Orthophosphate + 2 H2O (R05838, EC 2.6.99.2). Catalysed by pyridoxine 5-phosphate synthase: C3497_05550.
(7) Pyridoxine phosphate => Pyridoxal phosphate. Reaction R00278. No gene is listed for this step.

[Reaction sequence 21 (genes listed for only part of it)]
(1) L-Valine <=> 3-Methyl-2-oxobutanoic acid. L-Valine + 2-Oxoglutarate <=> 3-Methyl-2-oxobutanoic acid + L-Glutamate (R01214, EC 2.6.1.42). Catalysed by branched-chain amino acid aminotransferase: C3497_03190.
(2) 3-Methyl-2-oxobutanoic acid => 2-Dehydropantoate. 5,10-Methylenetetrahydrofolate + 3-Methyl-2-oxobutanoic acid + H2O <=> Tetrahydrofolate + 2-Dehydropantoate (R01226, EC 2.1.2.11). Catalysed by 3-methyl-2-oxobutanoate hydroxymethyltransferase: panB (C3497_05725).
(3) 2-Dehydropantoate => (R)-Pantoate. (R)-Pantoate + NADP+ <=> 2-Dehydropantoate + NADPH + H+ (R02472, EC 1.1.1.169). Catalysed by 2-dehydropantoate 2-reductase: C3497_06775.
(4) New starting compound: L-Aspartate => beta-Alanine. Reaction R00489. No gene is listed for this step.
(5) (R)-Pantoate + beta-Alanine => Pantothenate. ATP + (R)-Pantoate + beta-Alanine <=> AMP + Diphosphate + Pantothenate (R02473, EC 6.3.2.1). Catalysed by pantoate--beta-alanine ligase: C3497_05720.

[Reaction sequence 22 (genes listed for only part of it)]
(1) Tetrahydrofolate => 5,10-Methylenetetrahydrofolate. 5,10-Methylenetetrahydrofolate + Glycine + H2O <=> Tetrahydrofolate + L-Serine (R00945, EC 2.1.2.1). Catalysed by glycine hydroxymethyltransferase: glyA (C3497_03640).
(2) 5,10-Methylenetetrahydrofolate <=> 5,10-Methenyltetrahydrofolate. 5,10-Methylenetetrahydrofolate + NADP+ <=> 5,10-Methenyltetrahydrofolate + NADPH (R01220, EC 1.5.1.5). Catalysed by methylenetetrahydrofolate dehydrogenase (NADP+) / methenyltetrahydrofolate cyclohydrolase: C3497_11635.
(3) 5,10-Methenyltetrahydrofolate <=> 10-Formyltetrahydrofolate. 5,10-Methenyltetrahydrofolate + H2O <=> 10-Formyltetrahydrofolate + H+ (R01655, EC 3.5.4.9). Catalysed by methylenetetrahydrofolate dehydrogenase (NADP+) / methenyltetrahydrofolate cyclohydrolase: C3497_11635.
(4) 10-Formyltetrahydrofolate => Tetrahydrofolate. Reaction R00943. No gene is listed for this step.

[Further reactions]
  1,4-Dihydroxy-2-naphthoate + all-trans-Polyprenyl diphosphate => Demethylmenaquinol. all-trans-Polyprenyl diphosphate + 1,4-Dihydroxy-2-naphthoate <=> Demethylmenaquinol + Diphosphate + CO2 (R10757, EC 2.5.1.74). Catalysed by 1,4-dihydroxy-2-naphthoate polyprenyltransferase: C3497_01375.
  Demethylmenaquinol => Menaquinol. Demethylmenaquinol + S-Adenosyl-L-methionine <=> Menaquinol + S-Adenosyl-L-homocysteine (R09736, EC 2.1.1.163). Catalysed by demethylmenaquinone methyltransferase / 2-methoxy-6-polyprenyl-1,4-benzoquinol methylase: C3497_13240.
  Coproporphyrin III => Fe-coproporphyrin III. Fe-coproporphyrin III + 2 H+ <=> Coproporphyrin III + Fe2+ (R11329, EC 4.99.1.9). Catalysed by protoporphyrin/coproporphyrin ferrochelatase: C3497_04190.
  D-Glucose 1-phosphate => UDP-glucose. UTP + D-Glucose 1-phosphate <=> Diphosphate + UDP-glucose (R00289, EC 2.7.7.9). Catalysed by UTP--glucose-1-phosphate uridylyltransferase: galU (C3497_06790).
  UDP-glucose => UDP-glucuronate. UDP-glucose + H2O + 2 NAD+ <=> UDP-glucuronate + 2 NADH + 2 H+ (R00286, EC 1.1.1.22). Catalysed by UDPglucose 6-dehydrogenase: C3497_12840.
  3-Aminopropanal => beta-Alanine. 3-Aminopropanal + NAD+ + H2O <=> beta-Alanine + NADH + H+ (R00904, EC 1.2.1.3). Catalysed by aldehyde dehydrogenase (NAD+): C3497_03115.
  8-Amino-7-(carboxyamino)nonanoate => Dethiobiotin. 8-Amino-7-(carboxyamino)nonanoate + ATP <=> Dethiobiotin + ADP + Orthophosphate (R12934, EC 6.3.3.3). Catalysed by dethiobiotin synthetase: bioD.
  Siroheme => 12,18-Didecarboxysiroheme. Siroheme <=> 12,18-Didecarboxysiroheme + 2 CO2 (R12000, EC 4.1.1.111). Catalysed by siroheme decarboxylase: C3497_08950, C3497_08955, C3497_08960.
  Chorismate => 4-Amino-4-deoxychorismate. Chorismate + L-Glutamine <=> 4-Amino-4-deoxychorismate + L-Glutamate (R01716, EC 2.6.1.85). Catalysed by para-aminobenzoate synthetase / 4-amino-4-deoxychorismate lyase: pabB (C3497_07240).
  4-Amino-4-deoxychorismate => 4-Aminobenzoate. 4-Amino-4-deoxychorismate <=> 4-Aminobenzoate + Pyruvate (R05553, EC 4.1.3.38). Catalysed by para-aminobenzoate synthetase / 4-amino-4-deoxychorismate lyase: pabB.
  Phylloquinone => Phylloquinol. Phylloquinone + NADH + H+ <=> Phylloquinol + NAD+ (R03816, EC 1.6.5.2). Catalysed by NAD(P)H dehydrogenase (quinone): C3497_05665.
  Heme => Heme O. Heme + H2O + trans,trans-Farnesyl diphosphate <=> Heme O + Diphosphate (R07411, EC 2.5.1.141). Catalysed by heme o synthase: C3497_01470.
  Heme O => Heme A. Heme O + H2O + 2 Acceptor <=> Heme A + 2 Reduced acceptor (R07412, EC 1.17.99.9). Catalysed by heme a synthase: C3497_01475.
  GTP => 7,8-Dihydroneopterin 3'-triphosphate. GTP + H2O <=> 7,8-Dihydroneopterin 3'-triphosphate + Formate (R00424, EC 3.5.4.16). Catalysed by GTP cyclohydrolase IB: C3497_03830, C3497_10565.
  7,8-Dihydroneopterin 3'-triphosphate => 6-Pyruvoyltetrahydropterin. 7,8-Dihydroneopterin 3'-triphosphate <=> 6-Pyruvoyltetrahydropterin + Triphosphate (R04286, EC 4.2.3.12). Catalysed by 6-pyruvoyltetrahydropterin/6-carboxytetrahydropterin synthase: queD (C3497_08620).
  4-Methyl-5-(2-phosphooxyethyl)thiazole + 4-Amino-5-hydroxymethyl-2-methylpyrimidine diphosphate => Thiamin monophosphate. 4-Amino-5-hydroxymethyl-2-methylpyrimidine diphosphate + 4-Methyl-5-(2-phosphooxyethyl)thiazole <=> Diphosphate + Thiamin monophosphate (R03223, EC 2.5.1.3). Catalysed by thiamine-phosphate pyrophosphorylase: C3497_02245.
  Menaquinone => Menaquinol. Menaquinone + H+ + NADH <=> Menaquinol + NAD+ (R02964, EC 1.6.5.2). Catalysed by NAD(P)H dehydrogenase (quinone): C3497_05665.
  NAD+ => NADP+. ATP + NAD+ <=> ADP + NADP+ (R00104, EC 2.7.1.23). Catalysed by NAD+ kinase: C3497_04200.
  Dihydrofolate <=> Folate. Dihydrofolate + NAD+ <=> Folate + NADH + H+ (R02235, EC 1.5.1.3). Catalysed by dihydrofolate reductase: C3497_09915.
  Folate => Tetrahydrofolate. Tetrahydrofolate + 2 NAD+ <=> Folate + 2 NADH + 2 H+ (R00937, EC 1.5.1.3). Catalysed by dihydrofolate reductase: C3497_09915.
  Tetrahydrofolate <=> THF-L-glutamate. ATP + Tetrahydrofolate + L-Glutamate <=> ADP + Orthophosphate + THF-L-glutamate (R00942, EC 6.3.2.17). Catalysed by dihydrofolate synthase / folylpolyglutamate synthase: C3497_04105.
  Folate => Tetrahydrofolate. Tetrahydrofolate + 2 NADP+ <=> Folate + 2 NADPH + 2 H+ (R00940, EC 1.5.1.3). Catalysed by dihydrofolate reductase: C3497_09915.
  Dihydrofolate <=> Folate. Dihydrofolate + NADP+ <=> Folate + NADPH + H+ (R02236, EC 1.5.1.3). Catalysed by dihydrofolate reductase: C3497_09915.
  UDP-glucuronate <=> UDP-D-galacturonate (R01385, EC 5.1.3.6). Catalysed by UDP-glucuronate 4-epimerase: C3497_10520.
  4-Amino-5-hydroxymethyl-2-methylpyrimidine => 4-Amino-2-methyl-5-(phosphooxymethyl)pyrimidine. ATP + 4-Amino-5-hydroxymethyl-2-methylpyrimidine <=> ADP + 4-Amino-2-methyl-5-(phosphooxymethyl)pyrimidine (R03471, EC 2.7.1.49). Catalysed by hydroxymethylpyrimidine/phosphomethylpyrimidine kinase: thiD.
  Enzyme N6-(dihydrolipoyl)lysine <=> Enzyme N6-(lipoyl)lysine. Enzyme N6-(dihydrolipoyl)lysine + NAD+ <=> Enzyme N6-(lipoyl)lysine + NADH + H+ (R07618, EC 1.8.1.4). Catalysed by dihydrolipoyl dehydrogenase: lpdA (C3497_07050), lpdA (C3497_11680).
  L-Methionine => S-Adenosyl-L-methionine. Orthophosphate + Diphosphate + S-Adenosyl-L-methionine <=> ATP + L-Methionine + H2O (R00177, EC 2.5.1.6). Catalysed by S-adenosylmethionine synthetase: C3497_01305.
  Cob(I)alamin => Cobamide coenzyme. ATP + Cob(I)alamin <=> Triphosphate + Cobamide coenzyme (R01492, EC 2.5.1.17). Catalysed by cob(I)alamin adenosyltransferase: C3497_03155; cob(I)alamin adenosyltransferase: cobO.
  Biopterin => Tetrahydrobiopterin. Tetrahydrobiopterin + 2 NADP+ <=> Biopterin + 2 NADPH + 2 H+ (R01812, EC 1.5.1.33). Catalysed by pteridine reductase: C3497_14580.
  3-(4-Hydroxyphenyl)pyruvate => Homogentisate. 3-(4-Hydroxyphenyl)pyruvate + Oxygen <=> Homogentisate + CO2 (R02521, EC 1.13.11.27). Catalysed by 4-hydroxyphenylpyruvate dioxygenase: hppD (C3497_09070).
  L-Cysteine => [Enzyme]-S-sulfanylcysteine. [Enzyme]-cysteine + L-Cysteine <=> [Enzyme]-S-sulfanylcysteine + L-Alanine (R07460, EC 2.8.1.7). Catalysed by cysteine desulfurase: nifS (C3497_06155), C3497_06875, C3497_06880.
  Reduced FMN => Dimethylbenzimidazole. Reduced FMN + Oxygen <=> Dimethylbenzimidazole + D-Erythrose 4-phosphate + H2O (R09083, EC 1.13.11.79). Catalysed by 5,6-dimethylbenzimidazole synthase: bluB (C3497_12735).
  Biopterin => 7,8-Dihydrobiopterin. 7,8-Dihydrobiopterin + NADP+ <=> Biopterin + NADPH + H+ (R12644, EC 1.5.1.33). Catalysed by pteridine reductase: C3497_14580.
  7,8-Dihydrobiopterin => Tetrahydrobiopterin. Tetrahydrobiopterin + NADP+ <=> 7,8-Dihydrobiopterin + NADPH + H+ (R11765, EC 1.5.1.3, 1.5.1.33). Catalysed by dihydrofolate reductase: C3497_09915; pteridine reductase: C3497_14580.
  THF-polyglutamate <=> THF-polyglutamate. ATP + THF-polyglutamate(n) + L-Glutamate <=> ADP + Orthophosphate + THF-polyglutamate(n+1) (R04241, EC 6.3.2.17). Catalysed by dihydrofolate synthase / folylpolyglutamate synthase: C3497_04105.

[Other genes on the map]
  C3497_00930: sterol-binding protein [K24843]

This pathway is Biosynthesis of cofactors - Zoogloeaceae bacteirum Par-f-2.
KEGG pathway zpa01240

[Modules complete in this genome]
  Adenine ribonucleotide biosynthesis, IMP => ADP,ATP (M00049)
  Pyrimidine ribonucleotide biosynthesis, UMP => UDP/UTP,CDP/CTP (M00052)
  NAD biosynthesis, aspartate => quinolinate => NAD (M00115)
  Ubiquinone biosynthesis, prokaryotes, chorismate (+ polyprenyl-PP) => ubiquinol (M00117)
  Glutathione biosynthesis, glutamate => glutathione (M00118)
  Coenzyme A biosynthesis, pantothenate => CoA (M00120)
  Heme biosynthesis, plants and bacteria, glutamate => heme (M00121)
  Cobalamin biosynthesis, cobyrinate a,c-diamide => cobalamin (M00122)
  Biotin biosynthesis, pimeloyl-ACP/CoA => biotin (M00123)
  Pimeloyl-ACP biosynthesis, BioC-BioH pathway, malonyl-ACP => pimeloyl-ACP (M00572)
  Lipoic acid biosynthesis, plants and bacteria, octanoyl-ACP => dihydrolipoyl-E2/H (M00881)
  Molybdenum cofactor biosynthesis, GTP => molybdenum cofactor (M00880)
  Ubiquinone biosynthesis, O2-independent, prokaryotes, chorismate (+ polyprenyl-PP) => ubiquinol (M00989)
